SRR9222477.asm1 (Gibbons-Lab/2021_microbiome_course_data): Purine and Pyrimidine Biosynthesis
Organism: an organism or community that the file does not name
27 reactions and 31 genes.
The model file names no subsystems; reactions are grouped by the subsystem or pathway that their identifiers have in BiGG, VMH, KEGG or MetaCyc, so a group may be only a fragment of its pathway.

1. Adenylosuccinate synthase (ADSS), EC 6.3.4.4
   L-Aspartate + GTP + IMP -> N6-(1,2-Dicarboxyethyl)-AMP + GDP + 2 H+ + Phosphate  (cytosol)
   Genes: k141_3_31

2. Adenylsuccinate lyase (ADSL1r), EC 4.3.2.2
   N6-(1,2-Dicarboxyethyl)-AMP <-> AMP + Fumarate  (cytosol)
   Genes: k141_169_38

3. Adenylosuccinate lyase (ADSL2r), EC 4.3.2.2
   (S)-2-[5-Amino-1-(5-phospho-D-ribosyl)imidazole-4-carboxamido]succinate <-> 5-Amino-1-(5-Phospho-D-ribosyl)imidazole-4-carboxamide + Fumarate  (cytosol)
   Genes: k141_169_38

4. Phosphoribosylaminoimidazolecarboxamide formyltransferase (AICART), EC 2.1.2.3
   10-Formyltetrahydrofolate + 5-Amino-1-(5-Phospho-D-ribosyl)imidazole-4-carboxamide <-> 5-Formamido-1-(5-phospho-D-ribosyl)imidazole-4-carboxamide + 5,6,7,8-Tetrahydrofolate  (cytosol)
   Genes: k141_53_201 or k141_61_203

5. IMP cyclohydrolase (IMPC), EC 2.1.2.3, 3.5.4.10
   H2O + IMP <-> 5-Formamido-1-(5-phospho-D-ribosyl)imidazole-4-carboxamide  (cytosol)
   Genes: k141_53_201 or k141_61_203

6. Phosphoribosylglycinamide formyltransferase (GARFT), EC 2.1.2.2
   10-Formyltetrahydrofolate + N1-(5-Phospho-D-ribosyl)glycinamide <-> N2-Formyl-N1-(5-phospho-D-ribosyl)glycinamide + H+ + 5,6,7,8-Tetrahydrofolate  (cytosol)
   Genes: k141_31_6 or k141_71_105

7. Phosphoribosylformylglycinamidine synthase (PRFGS), EC 6.3.5.3
   ATP + N2-Formyl-N1-(5-phospho-D-ribosyl)glycinamide + L-Glutamine + H2O -> ADP + 2-(Formamido)-N1-(5-phospho-D-ribosyl)acetamidine + L-Glutamate + 2 H+ + Phosphate  (cytosol)
   Genes: k141_141_50

8. Phosphoribosylaminoimidazole synthase (PRAIS), EC 6.3.3.1
   ATP + 2-(Formamido)-N1-(5-phospho-D-ribosyl)acetamidine -> ADP + 5-amino-1-(5-phospho-D-ribosyl)imidazole + H+ + Phosphate  (cytosol)
   Genes: k141_31_6

9. Phosphoribosylaminoimidazole carboxylase (AIRC2), EC 6.3.4.18
   5-amino-1-(5-phospho-D-ribosyl)imidazole + ATP + Bicarbonate -> 5-phosphoribosyl-5-carboxyaminoimidazole + ADP + H+ + Phosphate  (cytosol)
   Genes: k141_85_63

10. Phosphoribosylaminoimidazole carboxylase (mutase rxn) (AIRC3), EC 5.4.99.18
   5-amino-1-(5-phospho-D-ribosyl)imidazole-4-carboxylate <-> 5-phosphoribosyl-5-carboxyaminoimidazole  (cytosol)
   Genes: k141_85_63

11. Fumarate dependent DHORD (DHORDfum), EC 1.3.98.1
   (S)-Dihydroorotate + Fumarate -> Orotate + Succinate  (cytosol)
   Genes: k141_134_30 or k141_42_54 or k141_45_15

12. Orotate phosphoribosyltransferase (ORPT), EC 2.4.2.10
   Orotidine 5'-phosphate + Diphosphate <-> Orotate + 5-Phospho-alpha-D-ribose 1-diphosphate  (cytosol)
   Genes: k141_109_6

13. Glutamine phosphoribosyldiphosphate amidotransferase (GLUPRT), EC 2.4.2.14
   L-Glutamine + H2O + 5-Phospho-alpha-D-ribose 1-diphosphate -> L-Glutamate + Diphosphate + 5-Phospho-beta-D-ribosylamine  (cytosol)
   Genes: k141_187_8 or k141_69_30

14. Phosphoribosylglycinamide synthase (PRAGSr), EC 6.3.4.13
   ATP + Glycine + 5-Phospho-beta-D-ribosylamine <-> ADP + N1-(5-Phospho-D-ribosyl)glycinamide + H+ + Phosphate  (cytosol)
   Genes: k141_31_6

15. Aspartate carbamoyltransferase (ASPCT), EC 2.1.3.2
   L-Aspartate + Carbamoyl phosphate -> N-Carbamoyl-L-aspartate + H+ + Phosphate  (cytosol)
   Genes: k141_116_4 or k141_187_10 or (k141_116_4 and k141_32_21)

16. Dihydroorotase (DHORTS), EC 3.5.2.3
   (S)-Dihydroorotate + H2O <-> N-Carbamoyl-L-aspartate + H+  (cytosol)
   Genes: k141_187_10 or k141_32_21 or k141_43_80

17. CTP synthase (glutamine) (CTPS2), EC 6.3.4.2
   ATP + L-Glutamine + H2O + UTP -> ADP + CTP + L-Glutamate + 2 H+ + Phosphate  (cytosol)
   Genes: k141_138_57

18. Dihydoorotic acid dehydrogenase (quinone8) (DHORD2)
   (S)-Dihydroorotate + Ubiquinone-8 -> Orotate + Ubiquinol-8  (cytosol)
   Genes: k141_45_15 or (k141_42_53 and k141_42_54) or (k141_42_53 and k141_45_15)

19. Dihydroorotic acid (menaquinone-8) (DHORD5)
   (S)-Dihydroorotate + Menaquinone 8 -> Menaquinol 8 + Orotate  (cytosol)
   Genes: k141_45_15 or (k141_42_53 and k141_42_54) or (k141_42_53 and k141_45_15)

20. Dihydoorotic acid dehydrogenase  irreversible (DHORDi), EC 1.3.99.11
   (S)-Dihydroorotate + O2 -> Hydrogen peroxide + Orotate  (cytosol)
   Genes: k141_42_54

21. IMP dehydrogenase (IMPD), EC 1.1.1.205
   H2O + IMP + Nicotinamide adenine dinucleotide -> H+ + Nicotinamide adenine dinucleotide - reduced + Xanthosine 5'-phosphate  (cytosol)
   Genes: k141_126_21 or k141_61_229

22. GMP synthase (GMPS), EC 6.3.5.2
   ATP + Ammonium + Xanthosine 5'-phosphate -> AMP + GMP + 2 H+ + Diphosphate  (cytosol)
   Genes: k141_115_54 or k141_182_30 or k141_182_31

23. Guanylate kinase  GMPdATP (GK2), EC 2.7.4.8
   DATP + GMP <-> DADP + GDP  (cytosol)
   Genes: k141_182_16

24. GMP synthase (GMPS2), EC 6.3.5.2
   ATP + L-Glutamine + H2O + Xanthosine 5'-phosphate -> AMP + L-Glutamate + GMP + 2 H+ + Diphosphate  (cytosol)
   Genes: k141_115_54 or k141_182_30 or k141_182_31

25. Orotidine-5'-phosphate decarboxylase (OMPDC), EC 4.1.1.23
   H+ + Orotidine 5'-phosphate -> CO2 + UMP  (cytosol)
   Genes: k141_186_20

26. Phosphoribosylaminoimidazolesuccinocarboxamide synthase (PRASCSi), EC 6.3.2.6
   5-amino-1-(5-phospho-D-ribosyl)imidazole-4-carboxylate + L-Aspartate + ATP -> (S)-2-[5-Amino-1-(5-phospho-D-ribosyl)imidazole-4-carboxamido]succinate + ADP + H+ + Phosphate  (cytosol)
   Genes: k141_128_55

27. YUMP synthetase (YUMPS)
   Alpha-D-Ribose 5-phosphate + Uracil <-> H2O + Pseudouridine 5 phosphate  (cytosol)
   Genes: k141_98_60 or (k141_158_9 and k141_169_39)